AGORA2 Streptococcus agalactiae GB00174: Butanoate metabolism
Organism: Streptococcus agalactiae GB00174
5 reactions and 10 genes.

reaction | equation | compartment | EC | gene rule | PMID
acetolactate decarboxylase | (S)-2-Acetolactate + H+ -> (R)-Acetoin + CO2 | cytosol | 4.1.1.5 | SAG0313_RS117070 or WP_000005484.1 | -
acetoin dehydrogenase complex | (R)-Acetoin + CoA + NAD+ <-> Acetaldehyde + Acetyl-CoA + H+ + NADH | cytosol | 2.3.1.190 | SAG0313_RS120800 and SAG0313_RS120805 and SAG0313_RS120815 and SAG0313_RS120810 | -
R R butanediol dehydrogenase | R R 2 3 Butanediol + NAD+ <-> (R)-Acetoin + H+ + NADH | cytosol | 1.1.1.4 | SAG0313_RS111165 | -
acetoacetyl-CoA reductase reversible | Acetoacetyl-CoA + H+ + NADPH -> (S)-3-hydroxybutanoyl-CoA(4-) + NADP+ | cytosol | - | (WP_000153119.1 or SAG0313_RS113160) or (WP_000153119.1 or SAG0313_RS113160) | -
succinate-semialdehyde dehydrogenase (NAD), reversible | H2O + NAD+ + Succinic semialdehyde <-> 2 H+ + NADH + Succinate | cytosol | 1.2.1.16, 1.2.1.24 | SAG0313_RS116850 | -